De Novo Triacylglycerol Biosynthesis TG(14:0/18:3(9Z,12Z,15Z)/22:5(7Z,10Z,13Z,16Z,19Z)) (SMP0088175, PW089194)

Organism: Rattus norvegicus
Category: Metabolic

Description
A triglyceride (TG, triacylglycerol, TAG, or triacylglyceride) is an ester derived from glycerol and three fatty acids. Triglycerides are the main constituents of body fat in humans and other animals, as well as vegetable fat. They are also present in the blood to enable the bidirectional transference of adipose fat and blood glucose from the liver, and are a major component of human skin oils (Wikipedia). De novo biosynthesis of triglycerides is also known as the phosphatidic acid pathway, and it is mainly associated with the liver and adipose tissue. All membrane-localized enzymes are coloured dark green in the image. First, dihydroxyacetone phosphate (or glycerone phosphate) from glycolysis is used by the cytosolic enzyme glycerol-3-phosphate dehydrogenase [NAD(+)] to synthesize sn-glycerol 3-phosphate. Second, the mitochondrial outer membrane enzyme glycerol-3-phosphate acyltransferase esterifies an acyl-group to the sn-1 position of sn-glycerol 3-phosphate to form 1-acyl-sn-glycerol 3-phosphate (lysophosphatidic acid or LPA). The next three steps are localized to the endoplasmic reticulum membrane. The enzyme 1-acyl-sn-glycerol-3-phosphate acyltransferase converts LPA into phosphatidic acid (1,2-diacyl-sn-glycerol 3-phosphate) by esterifying an acyl-group to the sn-2 position of the glycerol backbone. Next, magnesium-dependent phosphatidate phosphatase catalyzes the conversion of phosphatidic acid into diacylglycerol. Last, the enzyme diacylglycerol O-acyltransferase synthesizes triacylglycerol from diacylglycerol and a fatty acyl-CoA.

Proteins
Glycerol-3-phosphate dehydrogenase [NAD(+)] (Gpd1l, D3ZAP9); Glycerol-3-phosphate acyltransferase 2, mitochondrial (Gpat2, D3ZI76); 1-acylglycerol-3-phosphate O-acyltransferase 1; Lipin 2; Diacylglycerol O-acyltransferase 1 (Dgat1, Q9ERM3)

Metabolites
Clupanodonoyl-CoA; Coenzyme A; DG(14:0/18:3(9Z,12Z,15Z)/0:0); Dihydroxyacetone phosphate; Glycerol 3-phosphate; Hydrogen Ion; LPA(14:0/0:0); NAD; NADH; PA(14:0/18:3(9Z,12Z,15Z)); Phosphate; TG(14:0/18:3(9Z,12Z,15Z)/22:5(7Z,10Z,13Z,16Z,19Z)); Tetradecanoyl-CoA; Water; alpha-Linolenoyl-CoA

Reactions
1. NADH + Dihydroxyacetone phosphate + Hydrogen Ion => NAD + Glycerol 3-phosphate; enzyme: Glycerol-3-phosphate dehydrogenase [NAD(+)], cytoplasmic (Gpd1l)
2. Tetradecanoyl-CoA + Glycerol 3-phosphate => Coenzyme A + LPA(14:0/0:0); enzyme: Glycerol-3-phosphate acyltransferase 2, mitochondrial (Gpat2)
3. Transport: LPA(14:0/0:0) [Mitochondrial Outer Membrane] => LPA(14:0/0:0) [Endoplasmic Reticulum Membrane]
4. alpha-Linolenoyl-CoA + LPA(14:0/0:0) => Coenzyme A + PA(14:0/18:3(9Z,12Z,15Z)); enzyme: 1-acylglycerol-3-phosphate O-acyltransferase 1
5. Water + PA(14:0/18:3(9Z,12Z,15Z)) => DG(14:0/18:3(9Z,12Z,15Z)/0:0) + Phosphate; enzyme: Lipin 2
6. Clupanodonoyl-CoA + DG(14:0/18:3(9Z,12Z,15Z)/0:0) => TG(14:0/18:3(9Z,12Z,15Z)/22:5(7Z,10Z,13Z,16Z,19Z)) + Coenzyme A; enzyme: Diacylglycerol O-acyltransferase (Dgat1)

Linked pathways
Glycolysis via Dihydroxyacetone phosphate